KBase model GCF_000012645.1: Glutathione metabolism
Organism: Prochlorococcus marinus str. MIT 9312
5 reactions and 6 genes.
The model file names no subsystems; reactions are grouped by the subsystem or pathway that their identifiers have in BiGG, VMH, KEGG or MetaCyc, so a group may be only a fragment of its pathway.

reaction | equation | compartment | EC | gene rule | PMID
L-cysteinylglycine dipeptidase | H2O + Cys-Gly <-> Glycine + L-Cysteine | cytosol | 3.4.11.1, 3.4.11.2, 3.4.11.23 | PMT9312_RS02460 or PMT9312_RS07390 or PMT9312_RS05190 | -
gamma-L-Glutamyl-L-cysteine:glycine ligase (ADP-forming) | ATP + Glycine + gamma-Glutamylcysteine -> ADP + Phosphate + GSH + H+ | cytosol | 6.3.2.3 | PMT9312_RS00910 | -
Glutathione:hydrogen-peroxide oxidoreductase | H2O2 + 2 GSH -> 2 H2O + Oxidized glutathione | cytosol | 1.11.1.9 | PMT9312_RS05220 | -
glutathione:NADP+ oxidoreductase | NADP + 2 GSH <-> NADPH + H+ + Oxidized glutathione | cytosol | 1.6.4.2, 1.8.1.7 | PMT9312_RS02910 | -
glutathione gamma-glutamylaminopeptidase | L-Glutamate + Cys-Gly -> H2O + GSH | cytosol | 2.3.2.2, 3.4.19.13 | - | -